Cardiolipin Biosynthesis CL(14:0/22:6(4Z,7Z,10Z,13Z,16Z,19Z)/14:0/20:5(5Z,8Z,11Z,14Z,17Z)) (SMP0299369, PW305012)

Organism: Mus musculus
Category: Metabolite Pathway / Metabolic
Propagated by homology from PW223035

Reactions among these elements:
1. Dihydroxyacetone phosphate + NADH => Glycerol 3-phosphate + NAD; enzyme: Glycerol-3-phosphate dehydrogenase [NAD(+)], cytoplasmic (Gpd1)
2. CDP-DG(14:0/18:1(9Z)) + Glycerol 3-phosphate => PGP(14:0/18:1(9Z)) + Cytidine monophosphate; enzyme: CDP-diacylglycerol--glycerol-3-phosphate 3-phosphatidyltransferase, mitochondrial
3. Tetradecanoyl-CoA  + Glycerol 3-phosphate => Coenzyme A + LysoPA(14:0/0:0); enzyme: Glycerol-3-phosphate acyltransferase (Gpam), glycerol-3-phosphate acyltransferase
4. LysoPA(14:0/0:0) + Oleoyl-CoA => Coenzyme A + PA(14:0/18:1(9Z)); enzyme: 1-Acyl-sn-glycerol-3-phosphate acyltransferase epsilon

Proteins:
Glycerol-3-phosphate dehydrogenase [NAD(+)], cytoplasmic (Gpd1, P13707); Glycerol-3-phosphate dehydrogenase [NAD(+)], cytoplasmic (Gpd1, Q5DTS5); 1-Acyl-sn-glycerol-3-phosphate acyltransferase epsilon (Agpat5, Q9D1E8); 1-acyl-sn-glycerol-3-phosphate acyltransferase epsilon (Agpat5, Q8CGN6); Phosphatidate cytidylyltransferase 2 (Cds2, Q99L43); Phosphatidate cytidylyltransferase 2 (Cds2, Q6NSU1); CDP-diacylglycerol--glycerol-3-phosphate 3-phosphatidyltransferase, mitochondrial (Pgs1, Q8BHF7); CDP-diacylglycerol--glycerol-3-phosphate 3-phosphatidyltransferase, mitochondrial (Pgs1, Q8R4R7); Phosphatidylglycerophosphatase and protein-tyrosine phosphatase 1 (Ptpmt1, Q66GT5); Phosphatidylglycerophosphatase and protein-tyrosine phosphatase 1 (Ptpmt1, Q9D622); Glycerol-3-phosphate acyltransferase; Cardiolipin synthase

Genes in the diagram:
Gpam, Crls1

Metabolites:
CDP-DG(14:0/18:1(9Z)); Coenzyme A; Cytidine monophosphate; Cytidine triphosphate; Dihydroxyacetone phosphate; Glycerol 3-phosphate; Hydrogen Ion; LysoPA(14:0/0:0); NAD; NADH; Oleoyl-CoA; PA(14:0/18:1(9Z)); PG(16:0/16:0); PGP(14:0/18:1(9Z)); Phosphate; Pyrophosphate; Tetradecanoyl-CoA ; Water

Summary:
Cardiolipin (CL) is an important component of the inner mitochondrial membrane where it constitutes about 20% of the total lipid composition. It is essential for the optimal function of numerous enzymes that are involved in mitochondrial energy metabolism (Wikipedia). Cardiolipin biosynthesis occurs mainly in the mitochondria, but there also exists an alternative synthesis route for CDP-diacylglycerol that takes place in the endoplasmic reticulum. This second route may supplement this pathway. All membrane-localized enzymes are coloured dark green in the image. First, dihydroxyacetone phosphate (or glycerone phosphate) from glycolysis is used by the cytosolic enzyme glycerol-3-phosphate dehydrogenase [NAD(+)] to synthesize sn-glycerol 3-phosphate. Second, the mitochondrial outer membrane enzyme glycerol-3-phosphate acyltransferase esterifies an acyl-group to the sn-1 position of sn-glycerol 3-phosphate to form 1-acyl-sn-glycerol 3-phosphate (lysophosphatidic acid or LPA). Third, the enzyme 1-acyl-sn-glycerol-3-phosphate acyltransferase converts LPA into phosphatidic acid (PA or 1,2-diacyl-sn-glycerol 3-phosphate) by esterifying an acyl-group to the sn-2 position of the glycerol backbone. PA is then transferred to the inner mitochondrial membrane to continue cardiolipin synthesis. Fourth, magnesium-dependent phosphatidate cytidylyltransferase catalyzes the conversion of PA into CDP-diacylglycerol. Fifth, CDP-diacylglycerol--glycerol-3-phosphate 3-phosphatidyltransferase synthesizes phosphatidylglycerophosphate (PGP). Sixth, phosphatidylglycerophosphatase and protein-tyrosine phosphatase dephosphorylates PGP to form phosphatidylglycerol (PG). Last, cardiolipin synthase catalyzes the synthesis of cardiolipin by transferring a phosphatidyl group from a second CDP-diacylglycerol to PG. It requires a divalent metal cation cofactor.

References:
PMID 3027100, PMID 3755721, PMID 3015943, PMID 1721057, PMID 16682971, PMID 16141072